Galactose metabolism - Haemophilus influenzae Hi375
KEGG pathway hih00052
Organism: Haemophilus influenzae Hi375 (Prokaryotes > Bacteria > other Gammaproteobacteria > Haemophilus)
Projected from a reference pathway through KEGG orthologs, so not all of it need apply to this organism.
Class: Metabolism > Carbohydrate metabolism

Galactose degradation, Leloir pathway, galactose => alpha-D-glucose-1P (module M00632, complete in this genome)
1. D-Galactose <=> alpha-D-Galactose (R10619, EC 5.1.3.3). Catalysed by aldose 1-epimerase: galM (NF38_00850).
2. alpha-D-Galactose => alpha-D-Galactose 1-phosphate. ATP + alpha-D-Galactose <=> ADP + alpha-D-Galactose 1-phosphate (R01092, EC 2.7.1.6). Catalysed by galactokinase: NF38_00845.
3. alpha-D-Galactose 1-phosphate + UDP-glucose <=> UDP-alpha-D-galactose + D-Glucose 1-phosphate. UDP-glucose + alpha-D-Galactose 1-phosphate <=> D-Glucose 1-phosphate + UDP-alpha-D-galactose (R00955, EC 2.7.7.12). Catalysed by UDPglucose--hexose-1-phosphate uridylyltransferase: NF38_00840.
4. UDP-alpha-D-galactose <=> UDP-glucose. UDP-glucose <=> UDP-alpha-D-galactose (R00291, EC 5.1.3.2). Catalysed by UDP-glucose 4-epimerase: NF38_03625.

Further reactions
  D-Tagatose 6-phosphate <=> D-Tagatose 1,6-bisphosphate. D-Tagatose 6-phosphate + ATP <=> D-Tagatose 1,6-bisphosphate + ADP (R03236, EC 2.7.1.11). Catalysed by 6-phosphofructokinase 1: NF38_00060.
  D-Tagatose 6-phosphate <=> D-Tagatose 1,6-bisphosphate. CTP + D-Tagatose 6-phosphate <=> CDP + D-Tagatose 1,6-bisphosphate (R03237, EC 2.7.1.11). Catalysed by 6-phosphofructokinase 1: NF38_00060.
  D-Tagatose 6-phosphate <=> D-Tagatose 1,6-bisphosphate. UTP + D-Tagatose 6-phosphate <=> UDP + D-Tagatose 1,6-bisphosphate (R03238, EC 2.7.1.11). Catalysed by 6-phosphofructokinase 1: NF38_00060.
  D-Tagatose 6-phosphate <=> D-Tagatose 1,6-bisphosphate. ITP + D-Tagatose 6-phosphate <=> IDP + D-Tagatose 1,6-bisphosphate (R03239, EC 2.7.1.11). Catalysed by 6-phosphofructokinase 1: NF38_00060.
  D-Glucose 1-phosphate <=> UDP-glucose. UTP + D-Glucose 1-phosphate <=> Diphosphate + UDP-glucose (R00289, EC 2.7.7.9). Catalysed by UTP--glucose-1-phosphate uridylyltransferase: NF38_00880.

Modules complete in this genome
  Galactose degradation, Leloir pathway, galactose => alpha-D-glucose-1P (M00632)
  UDP-Gal biosynthesis, Gal => UDP-Gal (M00554)
